One subsystem of Path2Models BMID000000142238, a genome-scale metabolic model of Chlamydia psittaci 08DC60: 1 reaction and 1 gene.
The model assigns no subsystems; reactions are grouped by the KEGG pathway of their KEGG reaction, so a group may be only a fragment of its pathway. Arrows are two-way because the pipeline did not curate directions.

reaction | equation | compartment | EC | gene rule | PMID
D-Ribulose-5-phosphate 3-epimerase | D-xylulose 5-phosphate(2-) <=> D-ribulose 5-phosphate(2-) | intracellular | 5.1.3.1 | CPS0D_0602 | -

Subsystem: Pentose and glucuronate interconversions